Halomonas_M9 (EnuhBlaise/Halomonas-elongata-Genome-Scale-Model): Methionine Metabolism
Organism: an organism or community that the file does not name
20 reactions and 17 genes.
The model file names no subsystems; reactions are grouped by the subsystem or pathway that their identifiers have in BiGG, VMH, KEGG or MetaCyc, so a group may be only a fragment of its pathway.

1. Homoserine O trans acetylase, EC 2.3.1.31
   Acetyl-CoA + L-Homoserine <-> Coenzyme A + O Acetyl L homoserine  (cytosol)
   Genes: fig_6666666_879901_peg_3177 and fig_6666666_879901_peg_3178

2. Metb1, EC 2.5.1.48
   L-Cysteine + O Acetyl L homoserine -> Acetate + L-Cystathionine + H+  (cytosol)

3. Cystathionine b-lyase, EC 4.4.1.8
   L-Cystathionine + H2O -> L-Homocysteine + Ammonium + Pyruvate  (cytosol)
   Genes: fig_6666666_879901_peg_2825 or fig_6666666_879901_peg_2897

4. Adenosylhomocysteinase, EC 3.3.1.1
   S-Adenosyl-L-homocysteine + H2O <-> Adenosine + L-Homocysteine  (cytosol)
   Genes: fig_6666666_879901_peg_2574

5. Methionine synthase, EC 2.1.1.13
   5-Methyltetrahydrofolate + L-Homocysteine -> H+ + L-Methionine + 5,6,7,8-Tetrahydrofolate  (cytosol)
   Genes: fig_6666666_879901_peg_1472 or fig_6666666_879901_peg_218

6. Methionine adenosyltransferase, EC 2.5.1.6
   ATP + H2O + L-Methionine -> S-Adenosyl-L-methionine + Phosphate + Diphosphate  (cytosol)
   Genes: fig_6666666_879901_peg_2572 or fig_6666666_879901_peg_2690

7. Cytosine 5 methyltransferase, EC 2.1.1.37
   S-Adenosyl-L-methionine + Cytosine <-> S-Adenosyl-L-homocysteine + H+ + 5-Methylcytosine  (cytosol)

8. S-adenosylhomocysteine nucleosidase, EC 3.2.2.9
   S-Adenosyl-L-homocysteine + H2O -> Adenine + S-Ribosyl-L-homocysteine  (cytosol)
   Genes: fig_6666666_879901_peg_1304 or fig_6666666_879901_peg_3932

9. S-ribosylhomocysteine cleavage enzyme, EC 4.4.1.21
   S-Ribosyl-L-homocysteine -> 4,5-dihydroxy-2,3-pentanedione + L-Homocysteine  (cytosol)
   Genes: fig_6666666_879901_peg_2689

10. 4,5-dihydroxy-2,3-pentanedione cyclization (spontaneous)
   4,5-dihydroxy-2,3-pentanedione -> (2R,4S)-2-methyl-2,4-dihydroxydihydrofuran-3-one  (cytosol)
   Genes: none (spontaneous)

11. (2R,4S)-2-methyl-2,3,3,4-tetrahydroxytetrahydrofuran synthesis (spontaneous)
   H2O + (2R,4S)-2-methyl-2,4-dihydroxydihydrofuran-3-one -> (2R,4S)-2-methyl-2,3,3,4-tetrahydroxytetrahydrofuran  (cytosol)
   Genes: none (spontaneous)

12. METS, EC 2.1.1.13
   5-Methyltetrahydrofolate + L-Homocysteine -> L-Methionine + 5,6,7,8-Tetrahydrofolate  (cytosol)
   Genes: fig_6666666_879901_peg_1472 or fig_6666666_879901_peg_218

13. Methionine g lyase, EC 4.4.1.11
   H2O + L-Methionine -> 2-Oxobutanoate + Ammonium + Methanethiol  (cytosol)
   Genes: fig_6666666_879901_peg_77

14. Methionine oxidation (spontaneous)
   Hydrogen peroxide + L-Methionine -> H2O + L-Methionine Sulfoxide  (cytosol)
   Genes: none (spontaneous)

15. L-methionine-S-oxide reductase, EC 1.8.4.14
   L-Methionine Sulfoxide + Reduced thioredoxin -> H2O + L-Methionine + Oxidized thioredoxin  (cytosol)
   Genes: fig_6666666_879901_peg_189 or fig_6666666_879901_peg_2925 or (fig_6666666_879901_peg_1480 and fig_6666666_879901_peg_189) or (fig_6666666_879901_peg_189 and fig_6666666_879901_peg_2925)

16. Methionine oxidation 2 (spontaneous)
   Hydrogen peroxide + L-Methionine -> H2O + L-methionine-R-sulfoxide  (cytosol)
   Genes: none (spontaneous)

17. L-methionine-R-sulfoxide reductase, EC 1.8.4.14
   L-methionine-R-sulfoxide + Reduced thioredoxin -> H2O + L-Methionine + Oxidized thioredoxin  (cytosol)
   Genes: fig_6666666_879901_peg_1993 or fig_6666666_879901_peg_2925 or (fig_6666666_879901_peg_1480 and fig_6666666_879901_peg_1993) or (fig_6666666_879901_peg_1993 and fig_6666666_879901_peg_2925)

18. Homoserine O-succinyltransferase, EC 2.3.1.46
   L-Homoserine + Succinyl-CoA -> Coenzyme A + O-Succinyl-L-homoserine  (cytosol)

19. O-succinylhomoserine lyase (L-cysteine), EC 2.5.1.48
   L-Cysteine + O-Succinyl-L-homoserine -> L-Cystathionine + H+ + Succinate  (cytosol)
   Genes: fig_6666666_879901_peg_77

20. O succinylhomoserine lyase  elimination   reversible, EC 4.2.99.9
   H2O + O-Succinyl-L-homoserine -> 2-Oxobutanoate + H+ + Ammonium + Succinate  (cytosol)
   Genes: fig_6666666_879901_peg_77